fatty acid biosynthesis initiation I in an organism or community that the file does not name
Subsystem of filtered-Reactions.tbl (DriesClose/Validation-PaRMMoSaHN), a genome-scale metabolic model of an organism or community that the file does not name. It holds 12 reactions and 6 genes.

- Acetyl-CoA + carboxybiotin => Malonyl-CoA + BIOT in the cytosol. Acetyl-CoA carbon-dioxide ligase (EC 2.1.3.15), encoded by KDHFCO_09220 and KDHFCO_09225.
- Malonyl-CoA + ACP => CoA + Malonyl-acyl-carrierprotein- in the cytosol. Malonyl-CoA:[acyl-carrier-protein] S-malonyltransferase (EC 2.3.1.39), encoded by KDHFCO_09255 or KDHFCO_09475.
- H+ + Octanoyl-ACP + Malonyl-acyl-carrierprotein- => CO2 + 3-oxodecanoyl-acp + ACP in the cytosol. Octanoyl-[acyl-carrier protein]:malonyl-[acyl-carrier-protein] C-acyltransferase (decarboxylating) (EC 2.3.1.180), encoded by KDHFCO_09245 or KDHFCO_09265 or KDHFCO_09475.
- Acetyl-CoA + ACP <=> CoA + Acetyl-ACP in the cytosol. acetyl-CoA:[acyl-carrier-protein] S-acetyltransferase (EC 2.3.1.180), encoded by KDHFCO_09265 or KDHFCO_09475.
- H+ + Malonyl-acyl-carrierprotein- + Acetyl-ACP => CO2 + Acetoacetyl-ACP + ACP in the cytosol. Acyl-[acyl-carrier-protein]:malonyl-[acyl-carrier-protein] C-acyltransferase (decarboxylating) (EC 2.3.1.180), encoded by KDHFCO_09245 or KDHFCO_09265 or KDHFCO_09475.
- H+ + Myristoyl-ACP + Malonyl-acyl-carrierprotein- => CO2 + 3-oxohexadecanoyl-acp + ACP in the cytosol. Tetradecanoyl-[acyl-carrier protein]:malonyl-[acyl-carrier-protein] C-acyltransferase (decarboxylating) (EC 2.3.1.180), encoded by KDHFCO_09245 or KDHFCO_09265 or KDHFCO_09475.
- H+ + Dodecanoyl-ACP + Malonyl-acyl-carrierprotein- => CO2 + 3-oxotetradecanoyl-acp + ACP in the cytosol. dodecanoyl-[acyl-carrier-protein]:malonyl-[acyl-carrier-protein] C-acyltransferase (decarboxylating) (EC 2.3.1.180), encoded by KDHFCO_09245 or KDHFCO_09265 or KDHFCO_09475.
- H+ + Butyryl-ACP + Malonyl-acyl-carrierprotein- => CO2 + 3-Oxohexanoyl-[acp] + ACP in the cytosol. butyryl-[acyl-carrier protein]:malonyl-[acyl-carrier-protein] C-acyltransferase (decarboxylating) (EC 2.3.1.180), encoded by KDHFCO_09245 or KDHFCO_09265 or KDHFCO_09475.
- H+ + Decanoyl-ACP + Malonyl-acyl-carrierprotein- => CO2 + 3-oxododecanoyl-acp + ACP in the cytosol. Decanoyl-[acyl-carrier protein]:malonyl-[acyl-carrier-protein] C-acyltransferase (decarboxylating) (EC 2.3.1.180), encoded by KDHFCO_09245 or KDHFCO_09265 or KDHFCO_09475.
- H+ + Hexanoyl-ACP + Malonyl-acyl-carrierprotein- => CO2 + 3-oxooctanoyl-acp + ACP in the cytosol. hexanoyl-[acyl-carrier protein]:malonyl-[acyl-carrier-protein] C-acyltransferase (decarboxylating) (EC 2.3.1.180), encoded by KDHFCO_09245 or KDHFCO_09265 or KDHFCO_09475.
- H+ + Acetyl-CoA + Malonyl-acyl-carrierprotein- => CO2 + CoA + Acetoacetyl-ACP in the cytosol. beta-ketoacyl-ACP synthase (2) (EC 2.3.1.180), encoded by KDHFCO_09265.
- Acetyl-CoA + Carboxybiotin-carboxyl-carrier protein => Malonyl-CoA + Holo-[carboxylase] in the cytosol. Acetyl-CoA:carbon-dioxide ligase (ADP-forming) (EC 2.1.3.15), encoded by KDHFCO_09220 and KDHFCO_09225.